A KEGG organism pathway
Organism: Vibrio cholerae O1 LMA3984-4 (Prokaryotes > Bacteria > other Gammaproteobacteria > Vibrio)
Projected from a reference pathway through KEGG orthologs, so not all of it need apply to this organism.
Only part of this genome's gene assignments is listed here.

Interactions and regulation (reference wiring, genes placed by orthology)
- VCLMA_A2383 [cpxA] activates VCLMA_A2382 [cpxR].
- VCLMA_A2382 [cpxR] induces expression of VCLMA_A0303 [amiABC], dsbA and VCLMA_A2020 [PPIA].
- VCLMA_A1473 [sapD] binds VCLMA_A1471 [sapB].
- VCLMA_A1474 [sapF] binds VCLMA_A1472 [sapC].
- VCLMA_A0149 [acrA]/VCLMA_A0783 [acrA]/VCLMA_B0429 [acrA] binds RND/VCLMA_B0428 [acrB].
- The complex of VCLMA_A0149 [acrA]/VCLMA_A0783 [acrA]/VCLMA_B0429 [acrA] + RND/VCLMA_B0428 [acrB] binds VCLMA_A1358 [tolC]/VCLMA_A1397 [tolC]/VCLMA_A2139 [tolC].
- VCLMA_A1971 [lpxA] activates KDO2-lipid A.

Genes
- VCLMA_A1971: UDP-N-acetylglucosamine acyltransferase [K00677; EC 2.3.1.129]
- VCLMA_A0303: N-acetylmuramoyl-L-alanine amidase [K01448; EC 3.5.1.28]
- VCLMA_A0149: Probable Co\/Zn\/Cd efflux system membrane fusion protein [K03585]
- VCLMA_A0783: Probable Co\/Zn\/Cd efflux system membrane fusion protein [K03585]
- VCLMA_B0429: Membrane-fusion protein [K03585]
- dsbA (VCLMA_A0032): Periplasmic thiol:disulfide interchange protein DsbA [K03673; EC 1.8.4.15]
- VCLMA_B0849: Predicted membrane-associated metal-dependent hydrolase [K03760; EC 2.7.8.43]
- VCLMA_A2020: Peptidyl-prolyl cis-trans isomerase ppiA precursor [K03767; EC 5.2.1.8]
- VCLMA_A2383: Copper sensory histidine kinase CpxA [K07640; EC 2.7.13.3]
- VCLMA_A2382: Copper-sensing two-component system response regulator CpxR [K07662]
- VCLMA_A1358: Type I secretion outer membrane protein, TolC precursor [K12340]
- VCLMA_A1397: Outer membrane protein [K12340]
- VCLMA_A2139: Type I secretion outer membrane protein, TolC precursor [K12340]
- RND (VCLMA_A0148): Acriflavin resistance protein [K18138]
- VCLMA_B0428: transporter, AcrB\/D\/F family [K18138]
- VCLMA_A1471: Peptide transport system permease protein sapB [K19227]
- VCLMA_A1472: Peptide transport system permease protein sapC [K19228]
- VCLMA_A1473: Peptide transport system ATP-binding protein SapD [K19229]
- VCLMA_A1474: Peptide transport system ATP-binding protein sapF [K19230]

This pathway is Cationic antimicrobial peptide (CAMP) resistance - Vibrio cholerae O1 LMA3984-4.
KEGG pathway vcl01503
Class: Human Diseases > Drug resistance: antimicrobial

Cationic antimicrobial peptides (CAMPs) play an important role in host defense against microbial infection and are key components of the innate immune response. These are found among all classes of life ranging from prokaryotes to humans. In addition to the natural peptides, thousands of synthetic variants have been produced. CAMPs weaken the integrity of the bacterial inner and outer membranes and subsequently kill bacterial cells. On the other hand, bacteria have developed a number of mechanisms against CAMPs. These resistance mechanisms include decreased affinity to CAMPs by substitution of anionic cell surface constituents with cationic molecules; biosynthesis and crosslinking of cell envelope components; external trapping mechanisms that bind or neutralize the CAMPs by direct secretion of proteins, or the release of CAMPs binding molecules from the host cell surface; membrane efflux pumps; and production of peptidases.
